# Cardiolipin Biosynthesis CL(a-13:0/a-17:0/i-15:0/a-25:0)[rac] (SMP0366350)

Organism: Homo sapiens
Category: Metabolite Pathway / Metabolic

## Summary
Cardiolipin (CL) is an important component of the inner mitochondrial membrane where it constitutes about 20% of the total lipid composition. It is essential for the optimal function of numerous enzymes that are involved in mitochondrial energy metabolism (Wikipedia). Cardiolipin biosynthesis occurs mainly in the mitochondria, but there also exists an alternative synthesis route for CDP-diacylglycerol that takes place in the endoplasmic reticulum. This second route may supplement this pathway. All membrane-localized enzymes are coloured dark green in the image. First, dihydroxyacetone phosphate (or glycerone phosphate) from glycolysis is used by the cytosolic enzyme glycerol-3-phosphate dehydrogenase [NAD(+)] to synthesize sn-glycerol 3-phosphate. Second, the mitochondrial outer membrane enzyme glycerol-3-phosphate acyltransferase esterifies an acyl-group to the sn-1 position of sn-glycerol 3-phosphate to form 1-acyl-sn-glycerol 3-phosphate (lysophosphatidic acid or LPA). Third, the enzyme 1-acyl-sn-glycerol-3-phosphate acyltransferase converts LPA into phosphatidic acid (PA or 1,2-diacyl-sn-glycerol 3-phosphate) by esterifying an acyl-group to the sn-2 position of the glycerol backbone. PA is then transferred to the inner mitochondrial membrane to continue cardiolipin synthesis. Fourth, magnesium-dependent phosphatidate cytidylyltransferase catalyzes the conversion of PA into CDP-diacylglycerol. Fifth, CDP-diacylglycerol--glycerol-3-phosphate 3-phosphatidyltransferase synthesizes phosphatidylglycerophosphate (PGP). Sixth, phosphatidylglycerophosphatase and protein-tyrosine phosphatase dephosphorylates PGP to form phosphatidylglycerol (PG). Last, cardiolipin synthase catalyzes the synthesis of cardiolipin by transferring a phosphatidyl group from a second CDP-diacylglycerol to PG. It requires a divalent metal cation cofactor.

## Reactions among these elements
1. Dihydroxyacetone phosphate + NADH => Glycerol 3-phosphate + NAD; catalyst: Glycerol-3-phosphate dehydrogenase [NAD(+)], cytoplasmic (GPD1)
2. Anteisotridecanoyl-CoA + Glycerol 3-phosphate => Coenzyme A + LysoPA(a-13:0/0:0); catalyst: Glycerol-3-phosphate acyltransferase (GPAM)
3. LysoPA(a-13:0/0:0) + Anteisoheptadecanoyl-CoA => PA(a-13:0/a-17:0) + Coenzyme A; catalyst: 1-Acyl-sn-glycerol-3-phosphate acyltransferase epsilon (AGPAT5)
4. Cytidine triphosphate + PA(a-13:0/a-17:0) => Pyrophosphate + CDP-DG(a-13:0/a-17:0); catalyst: Phosphatidate cytidylyltransferase 2 (CDS2)
5. CDP-DG(a-13:0/a-17:0) + Glycerol 3-phosphate => PGP(a-13:0/a-17:0) + Cytidine monophosphate; catalyst: CDP-diacylglycerol--glycerol-3-phosphate 3-phosphatidyltransferase, mitochondrial (PGS1)

## Proteins
Glycerol-3-phosphate dehydrogenase [NAD(+)], cytoplasmic (GPD1, P21695); 1-Acyl-sn-glycerol-3-phosphate acyltransferase epsilon (AGPAT5, Q9NUQ2); Phosphatidate cytidylyltransferase 2 (CDS2, O95674); CDP-diacylglycerol--glycerol-3-phosphate 3-phosphatidyltransferase, mitochondrial (PGS1, Q32NB8); Phosphatidylglycerophosphatase and protein-tyrosine phosphatase 1 (PTPMT1, Q8WUK0); Cardiolipin synthase (CRLS1, Q9UJA2); Glycerol-3-phosphate acyltransferase

## Genes in the diagram
GPAM

## Metabolites
Anteisoheptadecanoyl-CoA; Anteisotridecanoyl-CoA; CDP-DG(a-13:0/a-17:0); CDP-DG(i-15:0/a-25:0); Coenzyme A; Cytidine monophosphate; Cytidine triphosphate; Dihydroxyacetone phosphate; Glycerol 3-phosphate; Hydrogen Ion; LysoPA(a-13:0/0:0); NAD; NADH; PA(a-13:0/a-17:0); PG(16:0/16:0); PGP(a-13:0/a-17:0); Phosphate; Pyrophosphate; Water

## References
PMID 16678169, PMID 21173190, PMID 22409430, PMID 18238778, PMID 24549054, PMID 7772607, PMID 14702039, PMID 17974005